# Biosynthesis of nucleotide sugars - Sphingomonas sediminicola
KEGG pathway ssed01250
Organism: Sphingomonas sediminicola (Prokaryotes > Bacteria > Alphaproteobacteria > Sphingomonas)
Genes are placed on KEGG's reference pathway by orthology. The organism may not use every step.
Class: Pathway map

## GDP-D-Rha4N biosynthesis, Fru-6P => GDP-D-Rha4N (module M01006, complete in this genome)
(1) D-Fructose 6-phosphate <=> D-Mannose 6-phosphate. D-Mannose 6-phosphate <=> D-Fructose 6-phosphate (R00772, EC 5.3.1.8). Catalysed by mannose-6-phosphate isomerase: H9L14_04835.
(2) D-Mannose 6-phosphate <=> D-Mannose 1-phosphate (R01818, EC 5.4.2.8). Catalysed by phosphomannomutase: H9L14_01240.
(3) D-Mannose 1-phosphate => GDP-mannose. GTP + D-Mannose 1-phosphate <=> Diphosphate + GDP-mannose (R00885, EC 2.7.7.13). Catalysed by mannose-1-phosphate guanylyltransferase: H9L14_02565.
(4) GDP-mannose => GDP-4-dehydro-6-deoxy-D-mannose. GDP-mannose <=> GDP-4-dehydro-6-deoxy-D-mannose + H2O (R00888, EC 4.2.1.47). Catalysed by GDPmannose 4,6-dehydratase: gmd (H9L14_04880).
(5) GDP-4-dehydro-6-deoxy-D-mannose => GDP-4-amino-4,6-dideoxy-alpha-D-mannose. GDP-4-amino-4,6-dideoxy-alpha-D-mannose + 2-Oxoglutarate <=> GDP-4-dehydro-6-deoxy-D-mannose + L-Glutamate (R10460, EC 2.6.1.102). Catalysed by perosamine synthetase: H9L14_04905.

## GDP-6-deoxy-Tal biosynthesis, GDP-Man => GDP-6-deoxy-Tal (module M01019, complete in this genome)
(1) GDP-mannose => GDP-4-dehydro-6-deoxy-D-mannose. Reaction R00888 (gmd), as in step 4 of module M01006.
(2) GDP-4-dehydro-6-deoxy-D-mannose => GDP-6-deoxy-D-talose. GDP-6-deoxy-D-talose + NAD+ <=> GDP-4-dehydro-6-deoxy-D-mannose + NADH + H+ (R03396, EC 1.1.1.135). Catalysed by GDP-6-deoxy-D-talose 4-dehydrogenase: H9L14_04875. Alternatively: GDP-6-deoxy-D-talose + NADP+ <=> GDP-4-dehydro-6-deoxy-D-mannose + NADPH + H+ (R03398, EC 1.1.1.135). Catalysed by GDP-6-deoxy-D-talose 4-dehydrogenase: H9L14_04875.

## UDP-Galf biosynthesis, UDP-Glc => UDP-Galf (module M01004, complete in this genome)
(1) UDP-glucose <=> UDP-alpha-D-galactose (R00291, EC 5.1.3.2). Catalysed by UDP-glucose 4-epimerase: galE (H9L14_14515).
(2) UDP-alpha-D-galactose <=> UDP-alpha-D-galactofuranose (R00505, EC 5.4.99.9). Catalysed by UDP-galactopyranose mutase: glf (H9L14_01560).

## CDP-Abe biosynthesis, Glc-1P => CDP-Abe (module M01030, partly present)
(1) D-Glucose 1-phosphate => CDP-glucose. CTP + D-Glucose 1-phosphate <=> Diphosphate + CDP-glucose (R00956, EC 2.7.7.33). Catalysed by glucose-1-phosphate cytidylyltransferase: rfbF (H9L14_12100).
(2) CDP-glucose => CDP-4-dehydro-6-deoxy-D-glucose. CDP-glucose <=> CDP-4-dehydro-6-deoxy-D-glucose + H2O (R02426, EC 4.2.1.45). Catalysed by CDP-glucose 4,6-dehydratase: rfbG (H9L14_12095).
(3) CDP-4-dehydro-6-deoxy-D-glucose => CDP-4-dehydro-3,6-dideoxy-D-glucose. CDP-4-dehydro-3,6-dideoxy-D-glucose + NAD+ + H2O <=> CDP-4-dehydro-6-deoxy-D-glucose + NADH + H+ (R03391, EC 1.17.1.1). Catalysed by CDP-4-dehydro-6-deoxyglucose reductase, E1: H9L14_12090. Alternatively: CDP-4-dehydro-3,6-dideoxy-D-glucose + NADP+ + H2O <=> CDP-4-dehydro-6-deoxy-D-glucose + NADPH + H+ (R03392, EC 1.17.1.1). Catalysed by CDP-4-dehydro-6-deoxyglucose reductase, E1: H9L14_12090.
(4) CDP-4-dehydro-3,6-dideoxy-D-glucose => CDP-abequose. Reaction R08711. No gene is listed for this step.

## CMP-KDO biosynthesis, ribulose-5P => CMP-KDO (module M00063, partly present)
(1) D-Ribulose 5-phosphate => D-Arabinose 5-phosphate. D-Arabinose 5-phosphate <=> D-Ribulose 5-phosphate (R01530, EC 5.3.1.13). Catalysed by arabinose-5-phosphate isomerase: H9L14_07190.
(2) D-Arabinose 5-phosphate => 3-Deoxy-D-manno-octulosonate 8-phosphate. 3-Deoxy-D-manno-octulosonate 8-phosphate + Orthophosphate <=> Phosphoenolpyruvate + D-Arabinose 5-phosphate + H2O (R03254, EC 2.5.1.55). Catalysed by 2-dehydro-3-deoxyphosphooctonate aldolase (KDO 8-P synthase): kdsA (H9L14_07170).
(3) 3-Deoxy-D-manno-octulosonate 8-phosphate => 3-Deoxy-D-manno-octulosonate. Reaction R03350. No gene is listed for this step.
(4) 3-Deoxy-D-manno-octulosonate => CMP-3-deoxy-D-manno-octulosonate. CTP + 3-Deoxy-D-manno-octulosonate <=> Diphosphate + CMP-3-deoxy-D-manno-octulosonate (R03351, EC 2.7.7.38). Catalysed by 3-deoxy-manno-octulosonate cytidylyltransferase (CMP-KDO synthetase): H9L14_07185.

## UDP-Glc biosynthesis, Glc => UDP-Glc (module M00549, partly present)
(1) alpha-D-Glucose => alpha-D-Glucose 6-phosphate. ATP + alpha-D-Glucose <=> ADP + alpha-D-Glucose 6-phosphate (R01786, EC 2.7.1.2). Catalysed by glucokinase: glk (H9L14_06500).
(2) alpha-D-Glucose 6-phosphate => D-Glucose 1-phosphate. Reaction R00959. No gene is listed for this step.
(3) D-Glucose 1-phosphate => UDP-glucose. UTP + D-Glucose 1-phosphate <=> Diphosphate + UDP-glucose (R00289, EC 2.7.7.9). Catalysed by UTP--glucose-1-phosphate uridylyltransferase: galU (H9L14_12510).

## UDP-GalNAcA biosynthesis, UDP-GlcNAc => UDP-GalNAcA (module M01036, partly present)
(1) UDP-N-acetyl-alpha-D-glucosamine => UDP-N-acetyl-2-amino-2-deoxy-D-glucuronate. Reaction R00421. No gene is listed for this step.
(2) UDP-N-acetyl-2-amino-2-deoxy-D-glucuronate <=> UDP-N-acetyl-D-galactosaminuronic acid (R08706, EC 5.1.3.45). Catalysed by UDP-N-acetylglucosamine/UDP-N-acetyl-alpha-D-glucosaminouronate 4-epimerase: H9L14_05000.
(3) From the substrate of step 1: UDP-N-acetyl-alpha-D-glucosamine <=> UDP-N-acetyl-D-galactosamine (R00418, EC 5.1.3.7). Catalysed by UDP-N-acetylglucosamine/UDP-N-acetyl-alpha-D-glucosaminouronate 4-epimerase: H9L14_05000.
(4) UDP-N-acetyl-D-galactosamine => UDP-N-acetyl-D-galactosaminuronic acid. Reaction R06894. No gene is listed for this step.

## UDP-Xyl/L-Ara biosynthesis, UDP-Glc => UDP-Xyl => UDP-L-Ala (module M00997, partly present)
(1) UDP-glucose => UDP-glucuronate. UDP-glucose + H2O + 2 NAD+ <=> UDP-glucuronate + 2 NADH + 2 H+ (R00286, EC 1.1.1.22). Catalysed by UDPglucose 6-dehydrogenase: H9L14_08230.
(2) UDP-glucuronate => UDP-D-xylose. UDP-glucuronate <=> UDP-D-xylose + CO2 (R01384, EC 4.1.1.35). Catalysed by UDP-glucuronate decarboxylase: H9L14_02375.
(3) UDP-D-xylose <=> UDP-L-arabinose. Reaction R01473. No gene is listed for this step.

## UDP-MurNAc biosynthesis, anhMurNAc => UDP-MurNAc (module M00996, partly present)
(1) 1,6-Anhydro-N-acetyl-beta-muramate => N-Acetylmuramic acid 6-phosphate. Reaction R12755. No gene is listed for this step.
(2) N-Acetylmuramic acid 6-phosphate => N-Acetylmuramate. Reaction R11785. No gene is listed for this step.
(3) N-Acetylmuramate => N-Acetylmuramic acid alpha-1-phosphate. N-Acetylmuramate + ATP <=> N-Acetylmuramic acid alpha-1-phosphate + ADP (R11024, EC 2.7.1.221). Catalysed by N-acetylmuramate 1-kinase: H9L14_06800.
(4) N-Acetylmuramic acid alpha-1-phosphate => UDP-N-acetylmuramate. N-Acetylmuramic acid alpha-1-phosphate + UTP <=> UDP-N-acetylmuramate + Diphosphate (R11025, EC 2.7.7.99). Catalysed by N-acetyl-alpha-D-muramate 1-phosphate uridylyltransferase: H9L14_06795.

## Further reactions
- UDP-N-acetyl-3-(1-carboxyvinyl)-D-glucosamine => UDP-N-acetylmuramate. UDP-N-acetylmuramate + NAD+ <=> UDP-N-acetyl-3-(1-carboxyvinyl)-D-glucosamine + NADH + H+ (R03191, EC 1.3.1.98). Catalysed by UDP-N-acetylmuramate dehydrogenase: murB (H9L14_10330).
- UDP-N-acetyl-3-(1-carboxyvinyl)-D-glucosamine => UDP-N-acetylmuramate. UDP-N-acetylmuramate + NADP+ <=> UDP-N-acetyl-3-(1-carboxyvinyl)-D-glucosamine + NADPH + H+ (R03192, EC 1.3.1.98). Catalysed by UDP-N-acetylmuramate dehydrogenase: murB.
- alpha-D-Glucose 6-phosphate <=> D-Fructose 6-phosphate (R13199, EC 5.3.1.9). Catalysed by glucose-6-phosphate isomerase: pgi (H9L14_05165).
- UDP-L-arabinose <=> UDP-L-arabinofuranose (R09009, EC 5.4.99.9). Catalysed by UDP-galactopyranose mutase: glf.
- N-Acetyl-D-glucosamine => N-Acetyl-alpha-D-glucosamine 1-phosphate. N-Acetyl-D-glucosamine + ATP <=> N-Acetyl-alpha-D-glucosamine 1-phosphate + ADP (R08968, EC 2.7.1.162, 2.7.1.-). Catalysed by N-acetylmuramate 1-kinase: H9L14_06800.
- D-Fructose => D-Fructose 6-phosphate. ATP + D-Fructose <=> ADP + D-Fructose 6-phosphate (R00760, EC 2.7.1.4). Catalysed by fructokinase: H9L14_04650.

## Modules complete in this genome
- GDP-D-Rha4N biosynthesis, Fru-6P => GDP-D-Rha4N (M01006)
- UDP-Galf biosynthesis, UDP-Glc => UDP-Galf (M01004)
- GDP-Man biosynthesis, Fru-6P => GDP-Man (M01000)
- GDP-6-deoxy-Tal biosynthesis, GDP-Man => GDP-6-deoxy-Tal (M01019)
